KBase model GCF_000190575.1: Thiamine metabolism
Organism: Phocaeicola salanitronis DSM 18170
5 reactions and 4 genes.
The model file names no subsystems; reactions are grouped by the subsystem or pathway that their identifiers have in BiGG, VMH, KEGG or MetaCyc, so a group may be only a fragment of its pathway.

reaction | equation | compartment | EC | gene rule | PMID
rxn02484_c0: ATP:4-amino-5-hydroxymethyl-2-methylpyrimidine 5-phosphotransferase | ATP + Toxopyrimidine <-> ADP + H+ + 4-Amino-5-phosphomethyl-2-methylpyrimidine | cytosol | 2.7.1.49 | BACSA_RS15065 | -
rxn03108_c0: ATP:4-amino-2-methyl-5-phosphomethylpyrimidine phosphotransferase | ATP + H+ + 4-Amino-5-phosphomethyl-2-methylpyrimidine <-> ADP + 4-Amino-2-methyl-5-diphosphomethylpyrimidine | cytosol | 2.7.4.7 | BACSA_RS15065 | -
rxn02305_c0: 2-methyl-4-amino-5-hydroxymethylpyrimidine-diphosphate:4-methyl-5-(2-phosphoethyl)-thiazole 2-methyl-4-aminopyridine-5-methenyltransferase | 4-Methyl-5--2-phosphoethyl-thiazole + 4-Amino-2-methyl-5-diphosphomethylpyrimidine <-> PPi + Thiamine phosphate | cytosol | 2.5.1.3 | BACSA_RS18185 | -
rxn00438_c0: ATP:thiamin-phosphate phosphotransferase | ATP + H+ + Thiamine phosphate <-> ADP + TPP | cytosol | 2.7.4.16 | BACSA_RS12995 | -
rxn03909_c0: 1-Deoxy-D-xylulose-5-phosphate pyruvate-lyase (carboxylating) | Pyruvate + H+ + Glyceraldehyde3-phosphate -> CO2 + 1-deoxy-D-xylulose5-phosphate | cytosol | 2.2.1.7 | BACSA_RS08785 | -